One subsystem of EMBL GEMs Oceanobacillus picturae S1, a genome-scale metabolic model of Oceanobacillus picturae S1: 7 reactions and 8 genes.
The model file names no subsystems; reactions are grouped by the subsystem or pathway that their identifiers have in BiGG, VMH, KEGG or MetaCyc, so a group may be only a fragment of its pathway.

1. 3-hydroxyacyl-CoA dehydratase (3-hydroxyisobutyryl-CoA) (mitochondria), EC 4.2.1.17
   H2O + 2-Methylprop-2-enoyl-CoA -> (S)-3-Hydroxyisobutyryl-CoA  (cytosol)

2. 2 Methylprop 2 enoyl CoA  2 Methylbut 2 enoyl CoA, EC 4.2.1.17
   H2O + Trans-2-Methylbut-2-enoyl-CoA <-> (S)-3-Hydroxy-2-methylbutyryl-CoA  (cytosol)
   Genes: WP_036572206.1 or WP_036572914.1

3. 3 hydroxyacyl CoA dehydrogenase  2 Methylacetoacetyl CoA, EC 1.1.1.35
   NAD+ + (S)-3-Hydroxy-2-methylbutyryl-CoA <-> H+ + NADH + 2-Methyl-3-acetoacetyl-CoA  (cytosol)
   Genes: WP_036574878.1

4. 2-Methylacetyl-CoA thiolase, EC 2.3.1.9
   CoA + 2-Methyl-3-acetoacetyl-CoA -> Acetyl-CoA + Propanoyl-CoA  (cytosol)
   Genes: WP_036574876.1

5. 2-oxoisovalerate dehydrogenase (acylating; 4-methyl-2-oxopentaoate), EC 1.2.1.25
   4-Methyl-2-oxopentanoate + CoA + NAD+ -> CO2 + NADH + Isovaleryl-CoA  (cytosol)
   Genes: WP_036572694.1 and WP_036572695.1 and WP_036572696.1 and WP_036572698.1

6. 2-oxoisovalerate dehydrogenase (acylating; 3-methyl-2-oxobutanoate), EC 1.2.1.25
   3-Methyl-2-oxobutanoate + CoA + NAD+ -> CO2 + NADH + Isobutyryl-CoA  (cytosol)
   Genes: WP_036572694.1 and WP_036572695.1 and WP_036572696.1 and WP_036572698.1

7. 2-oxoisovalerate dehydrogenase (acylating; 3-methyl-2-oxopentanoate), EC 1.2.1.25
   (S)-3-Methyl-2-oxopentanoate + CoA + NAD+ -> CO2 + NADH + 2-Methylbutanoyl-CoA  (cytosol)
   Genes: WP_036572694.1 and WP_036572695.1 and WP_036572696.1 and WP_036572698.1

Subsystem: Valine, leucine and isoleucine degradation